# Cardiolipin Biosynthesis CL(15:0/15:1(11Z)/15:1(11Z)/15:1(9Z)) (PW011492)

Organism: Saccharomyces cerevisiae S288C
Source: YMDB

## Proteins
Probable 1-acyl-sn-glycerol-3-phosphate acyltransferase (SLC1, YDL052C, P33333); Glycerol-3-phosphate O-acyltransferase 1 (GPT1, YBL011W, P32784); Glycerol-3-phosphate O-acyltransferase 2 (GPT2, YKR067W, P36148); Lysophospholipid acyltransferase (ALE1, YOR175C, Q08548); CDP-diacylglycerol--glycerol-3-phosphate 3-phosphatidyltransferase (PGS1, YCL004W, P25578); Phosphatidate cytidylyltransferase (CDS1, YBR029C, P38221); Cardiolipin synthase (CRD1, YDL142C, Q07560); Lipase 5 (TGL5, YOR081C, Q12043); Lipase 4 (TGL4, YKR089C, P36165); Phosphatidylglycerophosphatase GEP4, mitochondrial (GEP4, YHR100C, P38812); Taz1p (N1NWI7); Cld1p (N1P9W4); Mitochondrial distribution and morphology protein 35 (MDM35, YKL053C-A, O60200); Mitochondrial distribution and morphology protein 10 (MDM10, YAL010C, P18409); Maintenance of mitochondrial morphology protein 1 (MMM1, YLL006W, P41800); Mitochondrial distribution and morphology protein 34 (MDM34, YGL219C, P53083); Phosphatidate cytidylyltransferase, mitochondrial (TAM41, YGR046W, P53230); Protein UPS1, mitochondrial (UPS1, YLR193C, Q05776); Lysophosphatidic acid:oleoyl-CoA acyltransferase 1 (LOA1, YPR139C, Q06508); Mitochondrial distribution and morphology protein 12 (MDM12, YOL009C, Q92328)

## Metabolites
Coenzyme A; Glycerol 3-phosphate; Pyrophosphate; LPA(16:0/0:0); Cytidine triphosphate; Palmityl-CoA; Dihydroxyacetone phosphate; Cytidine monophosphate; NADPH; NADP; hexadec-2-enoyl-CoA; palmitoyl-CoA; hydron; water; phosphate; PA(16:0/16:1(9Z)); CL(15:0/15:1(11Z)/15:1(11Z)/15:1(9Z)); 1-MLCL(0:0/16:0/16:0/16:0); 2-MLCL(16:0/16:0/16:0/0:0); CDP-DG(15:0/15:1(11Z)); CDP-DG(15:1(11Z)/15:1(9Z)); PA(15:0/15:1(11Z)); PGP(15:0/15:1(11Z)); PG(15:0/15:1(11Z)); Glycerone phosphate

## Reactions of these enzymes among the pathway's metabolites
1. PA(15:0/15:1(11Z)) + Hydrogen Ion + Cytidine triphosphate => Pyrophosphate + CDP-DG(15:0/15:1(11Z)); enzyme: Phosphatidate cytidylyltransferase (CDS1), Phosphatidate cytidylyltransferase, mitochondrial (TAM41)
2. CDP-DG(15:0/15:1(11Z)) + Glycerol 3-phosphate => PGP(15:0/15:1(11Z)) + Hydrogen Ion + Cytidine monophosphate; enzyme: CDP-diacylglycerol--glycerol-3-phosphate 3-phosphatidyltransferase (PGS1)
3. PGP(15:0/15:1(11Z)) + Water => Phosphate + PG(15:0/15:1(11Z)); enzyme: Phosphatidylglycerophosphatase GEP4, mitochondrial (GEP4)
4. PG(15:0/15:1(11Z)) + CDP-DG(15:1(11Z)/15:1(9Z)) => Cytidine monophosphate + Hydrogen Ion + CL(15:0/15:1(11Z)/15:1(11Z)/15:1(9Z)); enzyme: Cardiolipin synthase (CRD1)
5. CL(15:0/15:1(11Z)/15:1(11Z)/15:1(9Z)) => 1-MLCL(0:0/16:0/16:0/16:0); enzyme: Cld1p (N1P9W4)
6. 2-MLCL(16:0/16:0/16:0/0:0) => CL(15:0/15:1(11Z)/15:1(11Z)/15:1(9Z)); enzyme: Taz1p (N1NWI7)